One subsystem of Path2Models BMID000000141555, a genome-scale metabolic model of Staphylococcus aureus (strain MRSA252): 21 reactions and 12 genes.
The model assigns no subsystems; reactions are grouped by the KEGG pathway of their KEGG reaction, so a group may be only a fragment of its pathway. Arrows are two-way because the pipeline did not curate directions.

reaction | equation | compartment | EC | gene rule | PMID
5,10-Methylenetetrahydrofolate:dUMP C-methyltransferase | (6R)-5,10-methylenetetrahydrofolate + dUMP <-> dTMP + dihydrofolate(2-) | intracellular | 2.1.1.45 | SAR1440 | -
5,6,7,8-tetrahydrofolate:NAD+ oxidoreductase | H(+) + NADH(2-) + dihydrofolate(2-) <-> (6S)-5,6,7,8-tetrahydrofolate + NAD(+) | intracellular | 1.5.1.3 | SAR1439 | -
dihydrofolate:NAD+ oxidoreductase | H(+) + NADH(2-) + folate <-> dihydrofolate(2-) + NAD(+) | intracellular | 1.5.1.3 | SAR1439 | -
5,6,7,8-tetrahydrofolate:NADP+ oxidoreductase | H(+) + dihydrofolate(2-) + NADPH <-> NADP(+) + (6S)-5,6,7,8-tetrahydrofolate | intracellular | 1.5.1.3 | SAR1439 | -
dihydrofolate:NADP+ oxidoreductase | H(+) + NADPH + folate <-> dihydrofolate(2-) + NADP(+) | intracellular | 1.5.1.3 | SAR1439 | -
5,10-methylenetetrahydrofolate:NADP+ oxidoreductase | (6R)-5,10-methylenetetrahydrofolate + NADP(+) <-> (6R)-5,10-methenyltetrahydrofolate + NADPH | intracellular | 1.5.1.5 | SAR1037 | -
R04326 | H2O + N(1)-(5-phospho-D-ribosyl)glycinamide(1-) + (6R)-5,10-methenyltetrahydrofolate <-> 2 H(+) + N(2)-formyl-N(1)-(5-phospho-D-ribosyl)glycinamide(2-) + (6S)-5,6,7,8-tetrahydrofolate | intracellular | 2.1.2.2 | SAR1046 | -
10-Formyltetrahydrofolate:5'-phosphoribosylglycinamide formyltransferase | H(+) + N(2)-formyl-N(1)-(5-phospho-D-ribosyl)glycinamide(2-) + (6S)-5,6,7,8-tetrahydrofolate <-> 10-formyltetrahydrofolate(2-) + N(1)-(5-phospho-D-ribosyl)glycinamide(1-) | intracellular | 2.1.2.2 | SAR1046 or SAR1047 or SAR1810 | -
10-Formyltetrahydrofolate:5'-phosphoribosyl-5-amino-4-imidazolecarboxamide formyltransferase | 10-formyltetrahydrofolate(2-) + 5-amino-1-(5-phospho-D-ribosyl)imidazole-4-carboxamide(2-) <-> 5-formamido-1-(5-phospho-D-ribosyl)imidazole-4-carboxamide(2-) + (6S)-5,6,7,8-tetrahydrofolate | intracellular | 2.1.2.3 | SAR1047 or SAR1046 or SAR1810 | -
5,10-Methylenetetrahydrofolate:glycine hydroxymethyltransferase | (6R)-5,10-methylenetetrahydrofolate + H2O + glycine <-> L-serine + (6S)-5,6,7,8-tetrahydrofolate | intracellular | 2.1.2.1 | SAR2201 or SAR1614 | -
S-aminomethyldihydrolipoylprotein:(6S)-tetrahydrofolate aminomethyltransferase (ammonia-forming) | NH4(+) + dihydrolipoylprotein + (6R)-5,10-methylenetetrahydrofolate <-> (6S)-5,6,7,8-tetrahydrofolate + S(8)-aminomethyldihydrolipoylprotein | intracellular | 2.1.2.10 | SAR1614 or SAR2201 | -
10-Formyltetrahydrofolate:L-methionyl-tRNA N-formyltransferase | (6S)-5,6,7,8-tetrahydrofolate + N-formylmethionyl-tRNA(fMet) <-> 10-formyltetrahydrofolate(2-) + Met-tRNA(Met) | intracellular | 2.1.2.9 | SAR1192 | -
5,10-Methenyltetrahydrofolate 5-hydrolase (decyclizing) | H2O + (6R)-5,10-methenyltetrahydrofolate <-> H(+) + 10-formyltetrahydrofolate(2-) | intracellular | 3.5.4.9, 6.3.4.3 | SAR1037 | -
Formate:tetrahydrofolate ligase (ADP-forming) | ATP + formate + (6S)-5,6,7,8-tetrahydrofolate <-> 10-formyltetrahydrofolate(2-) + ADP + phosphate | intracellular | 3.5.4.9, 6.3.4.3 | SAR1810 or SAR1046 or SAR1047 | -
5,6,7,8-tetrahydrofolate:NAD+ oxidoreductase | 2 H(+) + 2 NADH(2-) + folate <-> (6S)-5,6,7,8-tetrahydrofolate + 2 NAD(+) | intracellular | 1.5.1.3 | SAR1439 | -
5,10-methylenetetrahydrofolate:NAD+ oxidoreductase | (6R)-5,10-methylenetetrahydrofolate + NAD(+) <-> NADH(2-) + (6R)-5,10-methenyltetrahydrofolate | intracellular | 1.5.1.15, 1.5.1.5 | SAR1037 | -
S-Aminomethyldihydrolipoylprotein:(6S)-tetrahydrofolate aminomethyltransferase (ammonia-forming) | H2O + (6R)-5,10-methenyltetrahydrofolate <-> H(+) + 5-Formyltetrahydrofolate | intracellular | 2.1.2.10 | SAR1614 | -
5,6,7,8-tetrahydrofolate:NADP+ oxidoreductase | 2 H(+) + 2 NADPH + folate <-> 2 NADP(+) + (6S)-5,6,7,8-tetrahydrofolate | intracellular | 1.5.1.3 | SAR1439 | -
5-Formiminotetrahydrofolate:L-glutamate N-formiminotransferase | L-glutamate + 5-formimidoyltetrahydrofolate(2-) <-> N-formimidoyl-L-glutamate(1-) + (6S)-5,6,7,8-tetrahydrofolate | intracellular | 2.1.2.5, 4.3.1.4 | SAR2420 | -
5-Methyltetrahydrofolate:L-homocysteine S-methyltransferase | L-methionine zwitterion + (6S)-5,6,7,8-tetrahydrofolate <-> homocysteine zwitterion + 5-methyltetrahydrofolate(2-) | intracellular | 2.1.1.13, 2.1.1.14 | SAR0353 or SAR0354 | -
5,10-Methylenetetrahydrofolate:D-alanine 2-hydroxymethyltransferase | D-alanine zwitterion + (6R)-5,10-methylenetetrahydrofolate + H2O <-> 2-methylserine zwitterion + (6S)-5,6,7,8-tetrahydrofolate | intracellular | 2.1.2.7 | SAR1614 or SAR2201 | -

Subsystem: One carbon pool by folate